(5Z)-dodecenoate biosynthesis I in an organism or community that the file does not name
Subsystem of YL27 (AGStecher/OMM12-Resource), a genome-scale metabolic model of an organism or community that the file does not name. It holds 45 reactions and 6 genes.

1. Dodecanoyl-[acyl-carrier protein]:malonyl-CoA C-acyltransferase(decarboxylating, oxoacyl- and enoyl-reducing), EC 2.3.1.86
   H+ + NADH + (2E)-Dodecenoyl-[acp] => NAD + Dodecanoyl-ACP  (cytosol)
   Genes: QQR07952_1 or QQR08847_1

2. dodecanoyl-[acyl-carrier-protein]:malonyl-[acyl-carrier-protein] C-acyltransferase (decarboxylating), EC 2.3.1.86
   H+ + Dodecanoyl-ACP + Malonyl-acyl-carrierprotein- => CO2 + 3-oxotetradecanoyl-acp + ACP  (cytosol)
   Genes: QQR07952_1 or QQR08580_1 or QQR08847_1 or QQR08915_1 or QQR09301_1

3. (3R)-3-Hydroxybutanoyl-[acyl-carrier-protein] hydro-lyase, EC 4.2.1.59, 4.2.1.58, 4.2.1.60, 4.2.1.61
   (R)-3-Hydroxybutanoyl-[acyl-carrier protein] => H2O + But-2-enoyl-[acyl-carrier protein]  (cytosol)
   Genes: QQR08901_1

4. Butyryl-[acyl-carrier protein]:malonyl-CoA C-acyltransferase(decarboxylating, oxoacyl- and enoyl-reducing), EC 2.3.1.86
   H+ + NADH + But-2-enoyl-[acyl-carrier protein] => NAD + Butyryl-ACP  (cytosol)
   Genes: QQR07952_1 or QQR08847_1

5. butyryl-[acyl-carrier protein]:malonyl-[acyl-carrier-protein] C-acyltransferase (decarboxylating), EC 2.3.1.86
   H+ + Butyryl-ACP + Malonyl-acyl-carrierprotein- => CO2 + 3-Oxohexanoyl-[acp] + ACP  (cytosol)
   Genes: QQR07952_1 or QQR08580_1 or QQR08847_1 or QQR08915_1 or QQR09301_1

6. 3-hydroxyacyl-[acyl-carrier-protein] dehydratase (n-C4:0), EC 4.2.1.59, 4.2.1.58, 4.2.1.60, 4.2.1.61
   (R)-3-Hydroxyacyl-[acyl-carrier protein] <=> H2O + But-2-enoyl-[acyl-carrier protein]  (cytosol)
   Genes: QQR08901_1

7. (3R)-3-Hydroxybutanoyl-[acyl-carrier-protein] hydro-lyase, EC 4.2.1.59, 4.2.1.58, 4.2.1.60, 4.2.1.61
   D-3-Hydroxyhexanoyl-[acp] <=> H2O + (2E)-Hexenoyl-[acp]  (cytosol)
   Genes: QQR07952_1 or QQR08847_1 or QQR08901_1

8. Hexanoyl-[acyl-carrier protein]:malonyl-CoA C-acyltransferase(decarboxylating, oxoacyl- and enoyl-reducing), EC 2.3.1.86
   H+ + NADH + (2E)-Hexenoyl-[acp] => NAD + Hexanoyl-ACP  (cytosol)
   Genes: QQR07952_1 or QQR08847_1

9. hexanoyl-[acyl-carrier protein]:malonyl-[acyl-carrier-protein] C-acyltransferase (decarboxylating), EC 2.3.1.86
   H+ + Hexanoyl-ACP + Malonyl-acyl-carrierprotein- => CO2 + 3-oxooctanoyl-acp + ACP  (cytosol)
   Genes: QQR07952_1 or QQR08580_1 or QQR08847_1 or QQR08915_1 or QQR09301_1

10. (3R)-3-Hydroxypalmitoyl-[acyl-carrier-protein] hydro-lyase, EC 4.2.1.59, 4.2.1.58, 4.2.1.60, 4.2.1.61
   R-3-hydroxypalmitoyl-acyl-carrierprotein- <=> H2O + (2E)-Hexadecenoyl-[acp]  (cytosol)
   Genes: QQR07952_1 or QQR08847_1 or QQR08901_1

11. Hexadecanoyl-[acyl-carrier protein]:malonyl-CoA C-acyltransferase(decarboxylating, oxoacyl- and enoyl-reducing), EC 2.3.1.86
   H+ + NADH + (2E)-Hexadecenoyl-[acp] => NAD + hexadecanoyl-acp  (cytosol)
   Genes: QQR07952_1 or QQR08847_1

12. trans hexadecenoyl-[acp] reductase, EC 1.3.1.9
   H+ + NADH + (2E)-Hexadecenoyl-[acp] => NAD + Palmitoyl-ACP  (cytosol)

13. 3-oxoacyl-[acyl-carrier-protein] synthase (n-C18:0), EC 2.3.1.179, 2.3.1.41
   H+ + Malonyl-acyl-carrierprotein- + Palmitoyl-ACP => CO2 + ACP + 3-Oxooctadecanoyl-[acyl-carrier protein]  (cytosol)
   Genes: QQR08580_1 or QQR09301_1

14. (3R)-3-Hydroxybutanoyl-[acyl-carrier-protein] hydro-lyase, EC 4.2.1.59, 4.2.1.58, 4.2.1.60, 4.2.1.61
   (R)-3-Hydroxydecanoyl-[acyl-carrier protein] <=> H2O + (2E)-Decenoyl-[acp]  (cytosol)
   Genes: QQR07952_1 or QQR08847_1 or QQR08901_1

15. Decanoyl-[acyl-carrier protein]:malonyl-CoA C-acyltransferase(decarboxylating, oxoacyl- and enoyl-reducing), EC 2.3.1.86
   H+ + NADH + (2E)-Decenoyl-[acp] => NAD + Decanoyl-ACP  (cytosol)
   Genes: QQR07952_1 or QQR08847_1

16. Decanoyl-[acyl-carrier protein]:malonyl-[acyl-carrier-protein] C-acyltransferase (decarboxylating), EC 2.3.1.86
   H+ + Decanoyl-ACP + Malonyl-acyl-carrierprotein- => CO2 + 3-oxododecanoyl-acp + ACP  (cytosol)
   Genes: QQR07952_1 or QQR08580_1 or QQR08847_1 or QQR08915_1 or QQR09301_1

17. (3R)-3-Hydroxybutanoyl-[acyl-carrier-protein] hydro-lyase, EC 4.2.1.59, 4.2.1.58, 4.2.1.60, 4.2.1.61
   (R)-3-Hydroxyoctanoyl-[acyl-carrier protein] => H2O + (2E)-Octenoyl-[acp]  (cytosol)
   Genes: QQR07952_1 or QQR08847_1 or QQR08901_1

18. Octanoyl-[acyl-carrier protein]:malonyl-CoA C-acyltransferase(decarboxylating, oxoacyl- and enoyl-reducing), EC 2.3.1.86
   H+ + NADH + (2E)-Octenoyl-[acp] => NAD + Octanoyl-ACP  (cytosol)
   Genes: QQR07952_1 or QQR08847_1

19. Octanoyl-[acyl-carrier protein]:malonyl-[acyl-carrier-protein] C-acyltransferase (decarboxylating), EC 2.3.1.86
   H+ + Octanoyl-ACP + Malonyl-acyl-carrierprotein- => CO2 + 3-oxodecanoyl-acp + ACP  (cytosol)
   Genes: QQR07952_1 or QQR08580_1 or QQR08847_1 or QQR08915_1 or QQR09301_1

20. (3R)-3-Hydroxypalmitoyl-[acyl-carrier-protein] hydro-lyase, EC 4.2.1.59, 4.2.1.58, 4.2.1.60, 4.2.1.61
   HMA <=> H2O + (2E)-Tetradecenoyl-[acp]  (cytosol)
   Genes: QQR07952_1 or QQR08847_1 or QQR08901_1

21. Tetradecanoyl-[acyl-carrier protein]:malonyl-CoA C-acyltransferase(decarboxylating, oxoacyl- and enoyl-reducing), EC 2.3.1.86
   H+ + NADH + (2E)-Tetradecenoyl-[acp] => NAD + Myristoyl-ACP  (cytosol)
   Genes: QQR07952_1 or QQR08847_1

22. Tetradecanoyl-[acyl-carrier protein]:malonyl-[acyl-carrier-protein] C-acyltransferase (decarboxylating), EC 2.3.1.86
   H+ + Myristoyl-ACP + Malonyl-acyl-carrierprotein- => CO2 + 3-oxohexadecanoyl-acp + ACP  (cytosol)
   Genes: QQR07952_1 or QQR08580_1 or QQR08847_1 or QQR08915_1 or QQR09301_1

23. acyl-[acyl-carrier-protein]:NAD+ oxidoreductase, EC 1.3.1.9
   H+ + NADH + trans-2,3-Dehydroacyl-[acyl-carrier protein] => NAD + Acyl-[acyl-carrier protein]  (cytosol)

24. (3R)-3-Hydroxypalmitoyl-[acyl-carrier protein] hydro-lyase, EC 4.2.1.59, 4.2.1.58, 4.2.1.60, 4.2.1.61
   R-3-hydroxypalmitoyl-acyl-carrierprotein- <=> H2O + 2-Hexadecenoyl-[acyl-carrier protein]  (cytosol)
   Genes: QQR08901_1

25. rxn07579, EC 1.3.1.9
   H+ + NADH + (2E)-Octadecenoyl-[acp] => NAD + Stearoyl-[acyl-carrier protein]  (cytosol)

26. 3-hydroxyacyl-[acyl-carrier-protein] dehydratase (n-C12:1), EC 4.2.1.59, 4.2.1.58, 4.2.1.60, 4.2.1.61
   (R)-3-hydroxy-cis-dodec-5-enoyl-[acyl-carrier protein] => H2O + trans-3-cis-5-dodecenoyl-[acyl-carrier protein]  (cytosol)
   Genes: QQR08901_1

27. enoyl-[acyl-carrier-protein] reductase (NADH) (n-C12:1), EC 1.3.1.9
   H+ + NADH + trans-3-cis-5-dodecenoyl-[acyl-carrier protein] <=> NAD + cis-dodec-5-enoyl-[acyl-carrier protein]  (cytosol)

28. 3-oxoacyl-[acyl-carrier-protein] synthase (n-C14:1), EC 2.3.1.179, 2.3.1.41
   H+ + Malonyl-acyl-carrierprotein- + cis-dodec-5-enoyl-[acyl-carrier protein] => CO2 + ACP + 3-oxo-cis-myristol-7-eoyl-[acyl-carrier protein]  (cytosol)
   Genes: QQR08580_1 or QQR09301_1

29. 3-hydroxyacyl-[acyl-carrier-protein] dehydratase (n-C14:1), EC 4.2.1.59, 4.2.1.58, 4.2.1.60, 4.2.1.61
   (R)-3-hydroxy-cis-myristol-7-eoyl-[acyl-carrier protein] => H2O + trans-3-cis-7-myristoleoyl-[acyl-carrier protein]  (cytosol)
   Genes: QQR08901_1

30. enoyl-[acyl-carrier-protein] reductase (NADH) (n-C14:1), EC 1.3.1.9
   H+ + NADH + trans-3-cis-7-myristoleoyl-[acyl-carrier protein] <=> NAD + Tetradecenoyl-ACP  (cytosol)

31. 3-oxoacyl-[acyl-carrier-protein] synthase (n-C16:1), EC 2.3.1.179, 2.3.1.41
   H+ + Malonyl-acyl-carrierprotein- + Tetradecenoyl-ACP => CO2 + ACP + 3-oxo-cis-palm-9-eoyl-[acyl-carrier protein]  (cytosol)
   Genes: QQR08580_1 or QQR09301_1

32. 3-hydroxyacyl-[acyl-carrier-protein] dehydratase (n-C16:1), EC 4.2.1.59, 4.2.1.58, 4.2.1.60, 4.2.1.61
   (R)-3-hydroxy-cis-palm-9-eoyl-[acyl-carrier protein] => H2O + trans-3-cis-9-palmitoleoyl-[acyl-carrier protein]  (cytosol)
   Genes: QQR08901_1

33. enoyl-[acyl-carrier-protein] reductase (NADH) (n-C16:1), EC 1.3.1.9
   H+ + NADH + trans-3-cis-9-palmitoleoyl-[acyl-carrier protein] <=> NAD + Hexadecenoyl-ACP  (cytosol)

34. 3-oxoacyl-[acyl-carrier-protein] synthase (n-C18:1), EC 2.3.1.179, 2.3.1.41
   H+ + Malonyl-acyl-carrierprotein- + Hexadecenoyl-ACP => CO2 + ACP + 3-oxo-cis-vacc-11-enoyl-[acyl-carrier protein]  (cytosol)
   Genes: QQR08580_1 or QQR09301_1

35. 3-hydroxyacyl-[acyl-carrier-protein] dehydratase (n-C18:0), EC 4.2.1.59, 4.2.1.58, 4.2.1.60, 4.2.1.61
   R-3-Hydroxyoctadecanoyl-acyl-carrierprotein- => H2O + trans-octadec-2-enoyl-[acyl-carrier protein]  (cytosol)
   Genes: QQR08901_1

36. 3-hydroxyacyl-[acyl-carrier-protein] dehydratase (n-C18:1), EC 4.2.1.59, 4.2.1.58, 4.2.1.60, 4.2.1.61
   (R)-3-hydroxy-cis-vacc-11-enoyl-[acyl-carrier protein] => H2O + trans-3-cis-11-vacceoyl-[acyl-carrier protein]  (cytosol)
   Genes: QQR08901_1

37. enoyl-[acyl-carrier-protein] reductase (NADH) (n-C18:1), EC 1.3.1.9
   H+ + NADH + trans-3-cis-11-vacceoyl-[acyl-carrier protein] <=> NAD + Octadecenoyl-ACP  (cytosol)

38. 3-oxoacyl-[acyl-carrier-protein] synthase (n-C12:1), EC 2.3.1.179, 2.3.1.41
   H+ + Malonyl-acyl-carrierprotein- + cis-dec-3-enoyl-[acyl-carrier protein] => CO2 + ACP + 3-oxo-cis-dodec-5-enoyl-[acyl-carrier protein]  (cytosol)
   Genes: QQR08580_1 or QQR09301_1

39. b-ketoacyl synthetase (Iso-C14:0), EC 2.3.1.179, 2.3.1.41
   12 H+ + 8 NADPH + 4 Malonyl-acyl-carrierprotein- + Iso-C6:0 ACP => 4 CO2 + 4 H2O + 8 NADP + 4 ACP + Iso-C14:0 ACP  (cytosol)
   Genes: QQR08580_1 or QQR09301_1

40. b-ketoacyl synthetase (Iso-C15:0), EC 2.3.1.179, 2.3.1.41
   12 H+ + 8 NADPH + 4 Malonyl-acyl-carrierprotein- + Iso-C7:0 ACP => 4 CO2 + 4 H2O + 8 NADP + 4 ACP + iso-C15:0 ACP  (cytosol)
   Genes: QQR08580_1 or QQR09301_1

41. b-ketoacyl synthetase (C15:0), EC 2.3.1.179, 2.3.1.41
   15 H+ + 10 NADPH + 5 Malonyl-acyl-carrierprotein- + Fatty Acid (n-C5:0 ACP) => 5 CO2 + 5 H2O + 10 NADP + 5 ACP + pentadecanoyl-ACP (n-C15:0ACP)  (cytosol)
   Genes: QQR08580_1 or QQR09301_1

42. b-ketoacyl synthetase (Iso-C16:0), EC 2.3.1.179, 2.3.1.41
   15 H+ + 10 NADPH + 5 Malonyl-acyl-carrierprotein- + Iso-C6:0 ACP => 5 CO2 + 5 H2O + 10 NADP + 5 ACP + Iso-C16:0 ACP  (cytosol)
   Genes: QQR08580_1 or QQR09301_1

43. b-ketoacyl synthetase (C17:0), EC 2.3.1.179, 2.3.1.41
   18 H+ + 12 NADPH + 6 Malonyl-acyl-carrierprotein- + Fatty Acid (n-C5:0 ACP) => 6 CO2 + 6 H2O + 12 NADP + 6 ACP + heptadecanoyl-ACP (n-C17:0ACP)  (cytosol)
   Genes: QQR08580_1 or QQR09301_1

44. MALONYL-ACPDECARBOX-RXN, EC 2.3.1.179, 2.3.1.41
   H+ + Malonyl-acyl-carrierprotein- => CO2 + Acetyl-ACP  (cytosol)
   Genes: QQR08580_1 or QQR09301_1

45. Acyl-[acyl-carrier-protein]:malonyl-[acyl-carrier-protein] C-acyltransferase (decarboxylating), EC 2.3.1.86
   H+ + Malonyl-acyl-carrierprotein- + Acetyl-ACP => CO2 + Acetoacetyl-ACP + ACP  (cytosol)
   Genes: QQR07952_1 or QQR08580_1 or QQR08847_1 or QQR08915_1 or QQR09301_1